KBase model GCF_000511305.1: Glycolysis / Gluconeogenesis
Organism: Rhodococcus pyridinivorans SB3094
19 reactions and 46 genes.
The model file names no subsystems; reactions are grouped by the subsystem or pathway that their identifiers have in BiGG, VMH, KEGG or MetaCyc, so a group may be only a fragment of its pathway.

1. GTP:oxaloacetate carboxy-lyase (adding GTP;phosphoenolpyruvate-forming), EC 4.1.1.32
   Oxaloacetate + GTP → CO2 + GDP + Phosphoenolpyruvate  (cytosol)
   Genes: Y013_RS11280

2. ATP:pyruvate 2-O-phosphotransferase, EC 2.7.1.40
   ATP + Pyruvate ⇌ ADP + Phosphoenolpyruvate + H+  (cytosol)
   Genes: pyk

3. 2-phospho-D-glycerate hydro-lyase (phosphoenolpyruvate-forming), EC 4.2.1.11
   2-Phospho-D-glycerate ⇌ H2O + Phosphoenolpyruvate  (cytosol)
   Genes: eno

4. (S)-Lactate:NAD+ oxidoreductase, EC 1.1.1.27
   NAD + L-Lactate ⇌ NADH + Pyruvate + H+  (cytosol)
   Genes: Y013_RS01940 and Y013_RS03200

5. pyruvate:thiamin diphosphate acetaldehydetransferase (decarboxylating), EC 1.2.4.1, 2.2.1.6, 4.1.1.1
   Pyruvate + TPP + H+ → CO2 + 2-Hydroxyethyl-ThPP  (cytosol)
   Genes: (Y013_RS06525 and ilvN) or aceE or (pdhA and Y013_RS23590)

6. 2-(alpha-Hydroxyethyl)thiamine diphosphate:lipoamide, EC 1.2.4.1
   Lipoamide + 2-Hydroxyethyl-ThPP ⇌ TPP + S-Acetyldihydrolipoamide  (cytosol)
   Genes: aceE or (pdhA and Y013_RS23590)

7. acetyl-CoA:enzyme N6-(dihydrolipoyl)lysine S-acetyltransferase, EC 2.3.1.12
   Acetyl-CoA + Dihydrolipoamide ⇌ CoA + S-Acetyldihydrolipoamide  (cytosol)
   Genes: Y013_RS12280

8. 2-Phospho-D-glycerate 2,3-phosphomutase, EC 5.4.2.1, 5.4.2.11, 5.4.2.12
   2-Phospho-D-glycerate ⇌ 3-Phosphoglycerate  (cytosol)
   Genes: Y013_RS09185

9. ATP:3-phospho-D-glycerate 1-phosphotransferase, EC 2.7.2.3
   ATP + 3-Phosphoglycerate ⇌ ADP + 1,3-Bisphospho-D-glycerate  (cytosol)
   Genes: Y013_RS02510

10. D-Glyceraldehyde-3-phosphate:NAD+ oxidoreductase(phosphorylating), EC 1.2.1.12, 1.2.1.59
   NAD + Phosphate + Glyceraldehyde3-phosphate ⇌ NADH + H+ + 1,3-Bisphospho-D-glycerate  (cytosol)
   Genes: gap

11. 3-Phospho-D-glyceroyl phosphate phosphohydrolase, EC 3.6.1.7
   H2O + 1,3-Bisphospho-D-glycerate → Phosphate + H+ + 3-Phosphoglycerate  (cytosol)
   Genes: Y013_RS00950

12. D-Glyceraldehyde-3-phosphate:NADP+ oxidoreductase(phosphorylating), EC 1.2.1.13, 1.2.1.59
   NADPH + H+ + 1,3-Bisphospho-D-glycerate → NADP + Phosphate + Glyceraldehyde3-phosphate  (cytosol)
   Genes: Y013_RS03535

13. D-glyceraldehyde-3-phosphate aldose-ketose-isomerase, EC 5.3.1.1
   Glyceraldehyde3-phosphate ⇌ Glycerone-phosphate  (cytosol)
   Genes: tpiA

14. Ethanol:NAD+ oxidoreductase, EC 1.1.1.1, 1.1.1.71
   NAD + Ethanol ⇌ NADH + H+ + Acetaldehyde  (cytosol)
   Genes: Y013_RS14845 and Y013_RS21730 and Y013_RS08560 and Y013_RS24560 and Y013_RS20775 and Y013_RS10860 and Y013_RS06050 and Y013_RS09475 and Y013_RS12560 and Y013_RS23390 and Y013_RS12805 and Y013_RS07945 and Y013_RS25675 and mdo and Y013_RS25090

15. Acetaldehyde:NAD+ oxidoreductase, EC 1.2.1.3, 1.2.1.5
   H2O + NAD + Acetaldehyde → NADH + Acetate + 2 H+  (cytosol)
   Genes: Y013_RS23425 and Y013_RS03065 and Y013_RS17665 and adh and Y013_RS16495 and Y013_RS24555 and Y013_RS21900 and Y013_RS12585 and Y013_RS23085 and Y013_RS11245

16. Acetate:CoA ligase (AMP-forming), EC 6.2.1.1
   ATP + CoA + Acetate ⇌ PPi + AMP + Acetyl-CoA + H+  (cytosol)
   Genes: Y013_RS20060 and acs and acs

17. alpha-D-Glucose 1-phosphate 1,6-phosphomutase, EC 5.4.2.2, 5.4.2.5
   Glucose-1-phosphate ⇌ D-glucose-6-phosphate  (cytosol)
   Genes: pgm

18. alpha-D-Glucose 6-phosphate ketol-isomerase, EC 5.1.3.15, 5.3.1.9
   D-glucose-6-phosphate ⇌ beta-D-Glucose 6-phosphate  (cytosol)
   Genes: pgi and pgi

19. beta-D-Glucose 6-phosphate ketol-isomerase, EC 5.3.1.9
   beta-D-Glucose 6-phosphate ⇌ D-fructose-6-phosphate  (cytosol)
   Genes: pgi and pgi